KBase model GCF_000023245.1: Oxidative Phosphorylation
Organism: Actinosynnema mirum DSM 43827
10 reactions and 25 genes.
The model file names no subsystems; reactions are grouped by the subsystem or pathway that their identifiers have in BiGG, VMH, KEGG or MetaCyc, so a group may be only a fragment of its pathway.

- 2 H+ [cytosol] + H2 [cytosol] + Ubiquinone-8 [cytosol] -> 2 H+ [extracellular space] + Ubiquinol-8 [cytosol]. hydrogenase (ubiquinone-8: 2 protons) (EC 1.18.99.1), encoded by AMIR_RS00460.
- FADH2 + Ubiquinone-8 -> FAD + H+ + Ubiquinol-8 in the cytosol. succinate dehyrdogenase, encoded by (AMIR_RS07150 and AMIR_RS32045 and AMIR_RS32040 and AMIR_RS07145) or AMIR_RS32030 or AMIR_RS32035.
- NADH + H+ + 2-Demethylmenaquinone 8 -> NAD + 2-Demethylmenaquinol 8 in the cytosol. quinone reductase (EC 1.6.5.2, 1.6.5.3), encoded by AMIR_RS03465 and AMIR_RS09085 and AMIR_RS29530.
- NADH [cytosol] + NADP [cytosol] + 2 H+ [extracellular space] <-> NAD [cytosol] + NADPH [cytosol] + 2 H+ [cytosol]. NAD(P) transhydrogenase (EC 1.6.1.1), encoded by (AMIR_RS06545 and AMIR_RS23615 and AMIR_RS23605) or AMIR_RS27075.
- L-Lactate + Ubiquinone-8 -> Pyruvate + Ubiquinol-8 in the cytosol. lactate oxidation (EC 1.1.2.3), encoded by AMIR_RS20100.
- 2 H+ [cytosol] + Nitrate [cytosol] + Ubiquinol-8 [cytosol] -> H2O [cytosol] + 2 H+ [extracellular space] + Nitrite [cytosol] + Ubiquinone-8 [cytosol]. Nitrate reductase (Ubiquinol-8) (EC 1.7.99.4), encoded by AMIR_RS04180 or (AMIR_RS10235 and AMIR_RS10220 and AMIR_RS10230 and AMIR_RS10225).
- 2 H+ [cytosol] + Nitrate [cytosol] + Menaquinol 8 [cytosol] <-> H2O [cytosol] + 2 H+ [extracellular space] + Nitrite [cytosol] + Menaquinone 8 [cytosol]. Nitrate reductase (Menaquinol-8), encoded by (AMIR_RS04185 and AMIR_RS04195) or AMIR_RS04180 or (AMIR_RS10235 and AMIR_RS10220 and AMIR_RS10230 and AMIR_RS10225).
- NADH + H+ + Menaquinone 8 -> NAD + Menaquinol 8 in the cytosol. NADH dehydrogenase (menaquinone-8 & 0 protons) (EC 1.6.5.3), encoded by AMIR_RS03465 and AMIR_RS09085 and AMIR_RS29530.
- 0.5 O2 [cytosol] + 2 H+ [cytosol] + Menaquinol 8 [cytosol] -> H2O [cytosol] + 2 H+ [extracellular space] + Menaquinone 8 [cytosol]. cytochrome oxidase bd (menaquinol-8: 2 protons), encoded by AMIR_RS06900 or AMIR_RS00460 or AMIR_RS06895 or AMIR_RS00465 or AMIR_RS32030.
- L-Lactate + Menaquinone 8 -> Pyruvate + Menaquinol 8 in the cytosol. L-Lactate dehydrogenase (menaquinone) (EC 1.1.2.3), encoded by AMIR_RS20100.

Genes: AMIR_RS00460, AMIR_RS07150, AMIR_RS32045, AMIR_RS32040, AMIR_RS07145, AMIR_RS32030, AMIR_RS32035, AMIR_RS03465, AMIR_RS09085, AMIR_RS29530, AMIR_RS06545, AMIR_RS23615, AMIR_RS23605, AMIR_RS27075, AMIR_RS20100, AMIR_RS04185, AMIR_RS04195, AMIR_RS04180, AMIR_RS10235, AMIR_RS10220, AMIR_RS10230, AMIR_RS10225, AMIR_RS06900, AMIR_RS06895, AMIR_RS00465